A KEGG organism pathway
Organism: Canis lupus dingo (dingo) (Eukaryotes > Animals > Mammals > Carnivora)
The steps and any description are KEGG's general ones. This genome's genes are matched to them by orthology.

[Reaction sequence 1]
1. Ammonia => Carbamoyl phosphate. 2 ATP + Ammonia + CO2 + H2O <=> 2 ADP + Orthophosphate + Carbamoyl phosphate (R00149, EC 6.3.4.16). Catalysed by carbamoyl-phosphate synthase (ammonia): CPS1 (112656390).
2. Carbamoyl phosphate + L-Ornithine => L-Citrulline. Carbamoyl phosphate + L-Ornithine <=> Orthophosphate + L-Citrulline (R01398, EC 2.1.3.3). Catalysed by ornithine carbamoyltransferase: OTC (112655129).
3. L-Citrulline + L-Aspartate => N-(L-Arginino)succinate. ATP + L-Citrulline + L-Aspartate <=> AMP + Diphosphate + N-(L-Arginino)succinate (R01954, EC 6.3.4.5). Catalysed by argininosuccinate synthase: ASS1 (112677335).
4. N-(L-Arginino)succinate => L-Arginine + Fumarate. N-(L-Arginino)succinate <=> Fumarate + L-Arginine (R01086, EC 4.3.2.1). Catalysed by argininosuccinate lyase: ASL (112646085).
5. L-Arginine => L-Ornithine + Urea. L-Arginine + H2O <=> L-Ornithine + Urea (R00551, EC 3.5.3.1). Catalysed by arginase: ARG1 (112641237), ARG2 (112657379).

[Reaction sequence 2 (genes listed for only part of it)]
1. Ammonia => L-Glutamine. ATP + L-Glutamate + Ammonia <=> ADP + Orthophosphate + L-Glutamine (R00253, EC 6.3.1.2). Catalysed by glutamine synthetase: GLUL (112648465), 112655053.
2. L-Glutamine => Carbamoyl phosphate. 2 ATP + L-Glutamine + HCO3- + H2O <=> 2 ADP + Orthophosphate + L-Glutamate + Carbamoyl phosphate (R00575, EC 6.3.5.5). Catalysed by carbamoyl-phosphate synthase / aspartate carbamoyltransferase / dihydroorotase: CAD (112664634).
3. Carbamoyl phosphate => L-Citrulline. Reaction R01398 (OTC), as in step 2 of reaction sequence 1.
4. L-Citrulline => N-(L-Arginino)succinate. Reaction R01954 (ASS1), as in step 3 of reaction sequence 1.
5. N-(L-Arginino)succinate => L-Arginine. Reaction R01086 (ASL), as in step 4 of reaction sequence 1.
6. L-Arginine => CO2 + Ammonia. Reaction R13308. No gene is listed for this step.

[Further reactions]
- L-Glutamate => N-Acetyl-L-glutamate. Acetyl-CoA + L-Glutamate <=> CoA + N-Acetyl-L-glutamate (R00259, EC 2.3.1.1). Catalysed by N-acetylglutamate synthase: NAGS (112655200).
- N-Acetylornithine => L-Ornithine. N-Acetylornithine + H2O <=> Acetate + L-Ornithine (R00669, EC 3.5.1.14). Catalysed by aminoacylase: ACY1 (112665866).
- L-Glutamate <=> Ammonia. L-Glutamate + NAD+ + H2O <=> 2-Oxoglutarate + Ammonia + NADH + H+ (R00243, EC 1.4.1.3). Catalysed by glutamate dehydrogenase (NAD(P)+): GLUD1 (112651273), 112652453.
- L-Glutamate <=> Ammonia. L-Glutamate + NADP+ + H2O <=> 2-Oxoglutarate + Ammonia + NADPH + H+ (R00248, EC 1.4.1.3). Catalysed by glutamate dehydrogenase (NAD(P)+): GLUD1, 112652453.
- L-Arginine <=> L-Citrulline. 2 L-Arginine + 4 Oxygen + 3 NADPH + 3 H+ <=> 2 Nitric oxide + 2 L-Citrulline + 3 NADP+ + 4 H2O (R00557, EC 1.14.13.39). Catalysed by nitric-oxide synthase, brain: NOS1 (112676630); nitric-oxide synthase, inducible: NOS2 (112677685); nitric-oxide synthase, endothelial: NOS3 (112663787).
- L-Glutamine => Ammonia. L-Glutamine + H2O <=> L-Glutamate + Ammonia (R00256, EC 3.5.1.2, 6.3.5.5). Catalysed by glutaminase: GLS (112656635), GLS2 (112678004); carbamoyl-phosphate synthase / aspartate carbamoyltransferase / dihydroorotase: CAD.
- 2-Oxoglutarate => L-Glutamate. L-Alanine + 2-Oxoglutarate <=> Pyruvate + L-Glutamate (R00258, EC 2.6.1.2). Catalysed by alanine transaminase: GPT2 (112642437), GPT (112662170).
- 2-Oxoglutarate => L-Glutamate. L-Aspartate + 2-Oxoglutarate <=> Oxaloacetate + L-Glutamate (R00355, EC 2.6.1.1). Catalysed by aspartate aminotransferase, cytoplasmic: GOT1L1 (112647995), GOT1 (112672175); aspartate aminotransferase, mitochondrial: GOT2 (112659960).

The pathway described above: Arginine biosynthesis - Canis lupus dingo (dingo)
KEGG pathway clud00220
Class: Metabolism > Amino acid metabolism

[Modules complete in this genome]
- Urea cycle (M00029)
- Arginine biosynthesis, ornithine => arginine (M00844)
